SRR9205748.asm1 (Gibbons-Lab/2021_microbiome_course_data): Sulfur metabolism
Organism: an organism or community that the file does not name
4 reactions and 3 genes.
The model file names no subsystems; reactions are grouped by the subsystem or pathway that their identifiers have in BiGG, VMH, KEGG or MetaCyc, so a group may be only a fragment of its pathway.

- Adenosine 5'-phosphosulfate + Reduced thioredoxin -> AMP + 2 H+ + Sulfite + Oxidized thioredoxin in the cytosol. Adenosine 5'-phosphosulfate reductase; (EC 1.8.4.10), encoded by k141_33_47 or k141_58_43. KEGG R07176; MetaNetX MNXR95901.
- Reduced FMN + O2 + Taurine -> Aminoacetaldehyde + FMN C17H19N4O9P + H2O + H+ + Sulfite in the cytosol. FMNH2 dependent monooxygenase, no gene assigned. MetaNetX MNXR99498.
- Methanethiol + 3 H2O + 3 Nicotinamide adenine dinucleotide phosphate <-> 4 H+ + Methanesulfonate + 3 Nicotinamide adenine dinucleotide phosphate - reduced in the cytosol. Metanesulfonate reductase  NADPH2 (EC 1.8.2.2), no gene assigned. MetaNetX MNXR101743.
- 2 H+ [periplasm] + 3 Menaquinol 8 [cytosol] + Sulfite [periplasm] -> 3 H2O [periplasm] + Hydrogen sulfide [periplasm] + 3 Menaquinone 8 [cytosol]. Sulfite reductase (menaquinol) periplasmic, encoded by k141_65_65. MetaNetX MNXR104651.